Protein modification in Homo sapiens
Subsystem of blankName (saracardoso/Metabolic_Models), a genome-scale metabolic model of Homo sapiens. It holds 8 reactions and 205 genes.

reaction | equation | compartment | EC | gene rule | PMID
MAR07624 | [protein]-omega-N-(ADP-D-ribosyl)-L-arginine + H2O => [protein]-L-arginine + ADP-ribose | cytosol | 3.2.2.19 | ADPRH | - Closed in the default model.
MAR07622 | [protein]-L-arginine + H2O => [protein]-L-citrulline + NH4+ | cytosol | 3.5.3.15 | PADI2 or PADI3 or PADI1 or PADI4 or PADI6 | - Closed in the default model.
MAR09735 | [protein]-L-citrulline + H2O => [protein] + citrulline | cytosol | - | - | - Closed in the default model.
MAR07282 | [protein] + asparagine => [protein]-L-asparagine + H2O | cytosol | - | - | - Closed in the default model.
MAR07621 | [protein] + arginine => [protein]-L-arginine + H2O | cytosol | - | - | - Closed in the default model.
MAR07626 | H2O + N(omega)-(ADP-D-ribosyl)-L-arginine => ADP-ribose + arginine | cytosol | 3.2.2.19 | ADPRH | - Closed in the default model.
MAR07617 | [protein]-L-tyrosine + ATP => [protein]-tyrosine-phosphate + ADP + H+ | cytosol | 2.7.10.1, 2.7.10.2, 2.7.12.1, 2.7.12.2 | (ERBB2 and EGFR) or (MAP2K2 and MAP2K1) or (PTK2B and EPHA1 and LCK) or (FLT4 and KDR) or FGR or MATK or DYRK4 or BTK or FYN or CLK1 or INSRR or MUSK or MAP2K3 or EPHA3 or ROS1 or STYK1 or TNK2 or LTK or ERBB3 or MAP2K4 or TIE1 or FGFR2 or FGFR3 or TESK2 or EPHA8 or TXK or MAP2K7 or FGFR1 or EPHA6 or TYRO3 or JAK2 or ABL1 or PTK6 or HCK or BMX or FLT1 or CSK or DYRK1B or TYK2 or JAK3 or MET or EPHB6 or TESK1 or MAP2K6 or FRK or PTK7 or TTK or CLK4 or ITK or PDGFRB or ZAP70 or EPHA4 or TEK or FLT3 or SRMS or DYRK2 or EPHB2 or PDGFRA or EPHA7 or TEC or BLK or MAP2K5 or IGF1R or NTRK3 or LMTK3 or EPHA2 or ABL2 or DYRK3 or EPHA5 or NTRK2 or FER or MERTK or EPHB1 or KIT or DYRK1A or FGFR4 or JAK1 or DDR2 or RYK or MST1R or LMTK2 or SYK or RET or AXL or SPRYD3 or PBK or ROR2 or PTK2 or ALK or INSR or PEAK1 or TNK1 or YES1 or CLK2 or ERBB4 or CLK3 or FES or CSF1R or EPHB3 or EPHA10 or ROR1 or EPHB4 or SRC or NTRK1 or DDR1 or INSL3 or LYN or PRAG1 | - Closed in the default model.
MAR07618 | [protein]-tyrosine-phosphate + H2O => [protein]-L-tyrosine + Pi | cytosol | 3.1.3.48 | PTPRN or PTPRU or EYA2 or PTPN3 or PTPN21 or PTPN18 or PTPN23 or CDC14A or DUSP13B or PTPRH or PTPRC or CDC14B or DUSP12 or SSH1 or PTPN4 or MTMR3 or CDKN3 or CDC25B or EYA1 or PTPRS or PTPRZ1 or DUSP3 or PTPMT1 or PTPN5 or DUSP16 or PTPN6 or PTP4A1 or EYA4 or EPM2A or DUSP22 or DNAJC6 or DUSP1 or DUSP4 or PTPRB or PTPN12 or STYXL1 or DUSP9 or PTPRE or PTPRA or DUSP26 or PTPN22 or DUSP5 or DUSP6 or SSH2 or PTPRF or DUSP10 or ACP1 or PTPN7 or DUSP11 or PTPRG or PTPRJ or DUSP15 or PTPRO or PTPN14 or PTPRK or PTPRR or PTPRD or PTPRN2 or DUSP2 or PTPDC1 or EYA3 or CDC25C or DUSP23 or DUSP19 or PTPN13 or CDC25A or DUSP7 or DUSP18 or PTPN9 or FRMPD2 or SSH3 or PTPRM or PTPN2 or PTPN11 or PTP4A2 or PTP4A3 or DUSP8 or DUSP28 or DUSP29 or DUSP21 or PTPRT or PTPN1 or STYXL2 or CHMP4A or TPTE or DUSP14 | - Closed in the default model.

Genes: ERBB2, EGFR, MAP2K2, MAP2K1, PTK2B, EPHA1, LCK, FLT4, KDR, FGR, MATK, DYRK4, BTK, FYN, CLK1, INSRR, MUSK, MAP2K3, EPHA3, ROS1, STYK1, TNK2, LTK, ERBB3, MAP2K4, TIE1, FGFR2, FGFR3, TESK2, EPHA8, TXK, MAP2K7, FGFR1, EPHA6, TYRO3, JAK2, ABL1, PTK6, HCK, BMX, FLT1, CSK, DYRK1B, TYK2, JAK3, MET, EPHB6, TESK1, MAP2K6, FRK, PTK7, TTK, CLK4, ITK, PDGFRB, ZAP70, EPHA4, TEK, FLT3, SRMS, DYRK2, EPHB2, PDGFRA, EPHA7, TEC, BLK, MAP2K5, IGF1R, NTRK3, LMTK3, EPHA2, ABL2, DYRK3, EPHA5, NTRK2, FER, MERTK, EPHB1, KIT, DYRK1A, FGFR4, JAK1, DDR2, RYK, MST1R, LMTK2, SYK, RET, AXL, SPRYD3, PBK, ROR2, PTK2, ALK, INSR, PEAK1, TNK1, YES1, CLK2, ERBB4, CLK3, FES, CSF1R, EPHB3, EPHA10, ROR1, EPHB4, SRC, NTRK1, DDR1, INSL3, LYN, PRAG1, PTPRN, PTPRU, EYA2, PTPN3, PTPN21, PTPN18, PTPN23, CDC14A, DUSP13B, PTPRH, PTPRC, CDC14B, DUSP12, SSH1, PTPN4, MTMR3, CDKN3, CDC25B, EYA1, PTPRS, PTPRZ1, DUSP3, PTPMT1, PTPN5, DUSP16, PTPN6, PTP4A1, EYA4, EPM2A, DUSP22, DNAJC6, DUSP1, DUSP4, PTPRB, PTPN12, STYXL1, DUSP9, PTPRE, PTPRA, DUSP26, PTPN22, DUSP5, DUSP6, SSH2, PTPRF, DUSP10, ACP1, PTPN7, DUSP11, PTPRG, PTPRJ, DUSP15, PTPRO, PTPN14, PTPRK, PTPRR, PTPRD, PTPRN2, DUSP2, PTPDC1, EYA3, CDC25C, DUSP23, DUSP19, PTPN13, CDC25A, DUSP7, DUSP18, PTPN9, FRMPD2, SSH3, PTPRM, PTPN2, PTPN11, PTP4A2, PTP4A3, DUSP8, DUSP28, DUSP29, DUSP21, PTPRT, PTPN1, STYXL2, CHMP4A, TPTE, DUSP14, PADI2, PADI3, PADI1, PADI4, PADI6, ADPRH